tetrahydrofolate biosynthesis II in an organism or community that the file does not name
Subsystem of filtered-Reactions.tbl (DriesClose/Validation-PaRMMoSaHN), a genome-scale metabolic model of an organism or community that the file does not name. It holds 4 reactions and 3 genes.

- ATP + L-Glutamate + 10-Formyltetrahydrofolate → H+ + ADP + Phosphate + 10-Formyl-THF-L-glutamate in the cytosol. 10-Formyltetrahydrofolate:L-glutamate ligase (ADP-forming) (EC 6.3.2.12), encoded by KMAKEL_01625 or KMAKEL_14475.
- ABEE + 6-hydroxymethyl dihydropterin → H2O + Dihydropteroate in the cytosol. 2-amino-4-hydroxy-6-hydroxymethyl-7,8-dihydropteridine:4-aminobenzoate 2-amino-4-hydroxydihydropteridine-6-methenyltransferase (EC 2.5.1.15), encoded by KMAKEL_00880.
- ATP + L-Glutamate + Dihydropteroate → H+ + ADP + Phosphate + Dihydrofolate in the cytosol. 7,8-dihydropteroate:L-glutamate ligase (ADP-forming) (EC 6.3.2.12), encoded by KMAKEL_01625 or KMAKEL_14475.
- ABEE + 2-Amino-4-hydroxy-6-hydroxymethyl-7-8-dihydropteridinediphosphate → H+ + PPi + Dihydropteroate in the cytosol. 2-amino-4-hydroxy-6-hydroxymethyl-7,8-dihydropteridine-diphosphate:4-aminobenzoate 2-amino-4-hydroxydihydropteridine-6-methenyltransferase (EC 2.5.1.15), encoded by KMAKEL_00880.